Terpenoid backbone biosynthesis in Enterococcus faecalis 7430275 3
Subsystem of AGORA2 Enterococcus faecalis 7430275 3, a genome-scale metabolic model of Enterococcus faecalis 7430275 3, version 2.01. It holds 12 reactions and 6 genes.

- Glyceraldehyde 3-phosphate + proton + Pyruvate → Carbon dioxide + 1-deoxy-D-xylulose 5-phosphate in the cytosol. 1-deoxy-D-xylulose 5-phosphate synthase (EC 4.1.3.37), no gene assigned.
- 1-deoxy-D-xylulose 5-phosphate + proton + Nicotinamide adenine dinucleotide phosphate - reduced → 2-C-methyl-D-erythritol 4-phosphate + Nicotinamide adenine dinucleotide phosphate in the cytosol. 1-deoxy-D-xylulose reductoisomerase (EC 1.1.1.267), no gene assigned.
- 2-C-methyl-D-erythritol 4-phosphate + CTP + proton → 4-(cytidine 5-diphospho)-2-C-methyl-D-erythritol + Diphosphate in the cytosol. 2-C-methyl-D-erythritol 4-phosphate cytidylyltransferase (EC 2.7.7.60), encoded by QA5_RS05865.
- 4-(cytidine 5-diphospho)-2-C-methyl-D-erythritol + ATP → 2-phospho-4-(cytidine 5-diphospho)-2-C-methyl-D-erythritol + ADP + proton in the cytosol. 4-(cytidine 5-diphospho)-2-C-methyl-D-erythritol kinase (EC 2.7.1.148), encoded by QA5_RS16945.
- 2-phospho-4-(cytidine 5-diphospho)-2-C-methyl-D-erythritol → 2-C-methyl-D-erythritol 2,4-cyclodiphosphate + CMP in the cytosol. 2-C-methyl-D-erythritol 2,4-cyclodiphosphate synthase (EC 4.6.1.12), encoded by QA5_RS16990.
- 2-C-methyl-D-erythritol 2,4-cyclodiphosphate + Nicotinamide adenine dinucleotide - reduced → 1-hydroxy-2-methyl-2-(E)-butenyl 4-diphosphate + Water + Nicotinamide adenine dinucleotide in the cytosol. 2C-methyl-D-erythritol 2,4 cyclodiphosphate dehydratase (EC 1.17.7.1), no gene assigned.
- 1-hydroxy-2-methyl-2-(E)-butenyl 4-diphosphate + proton + Nicotinamide adenine dinucleotide - reduced → Dimethylallyl diphosphate + Water + Nicotinamide adenine dinucleotide in the cytosol. 1-hydroxy-2-methyl-2-(E)-butenyl 4-diphosphate reductase (dmpp) (EC 1.17.1.2), no gene assigned.
- 2-trans,6-trans,10-trans-geranylgeranyl diphosphate(3-) + Isopentenyl diphosphate → all-trans-Pentaprenyl diphosphate + Diphosphate in the cytosol. geranylgeranyltranstransferase (EC 2.5.1.81), encoded by (QA5_RS14625 or QA5_RS06440) or QA5_RS14630.
- Isopentenyl diphosphate + all-trans-Pentaprenyl diphosphate → all-trans-Hexaprenyl diphosphate + Diphosphate in the cytosol. trans-pentaprenyltranstransferase (EC 2.5.1.90), encoded by (QA5_RS14625 or QA5_RS06440) or QA5_RS14630.
- all-trans-Hexaprenyl diphosphate + Isopentenyl diphosphate → all-trans-Heptaprenyl diphosphate + Diphosphate in the cytosol. trans-hexaprenyltranstransferase (EC 2.5.1.30), encoded by (QA5_RS14625 or QA5_RS06440) and QA5_RS14630.
- all-trans-Heptaprenyl diphosphate + Isopentenyl diphosphate → all-trans-Octaprenyl diphosphate + Diphosphate in the cytosol. all-trans-Heptaprenyltransferase (EC 2.5.1.90), no gene assigned.
- Farnesyl diphosphate + 4 Isopentenyl diphosphate → all-trans-Heptaprenyl diphosphate + 4 Diphosphate in the cytosol. prenyl transferase (EC 2.5.1.30), no gene assigned.